Pathway: Biosynthesis of cofactors - Chondromyces crocatus (part 2 of 2)
KEGG pathway ccro01240
Organism: Chondromyces crocatus (Prokaryotes > Bacteria > Myxococcota > Chondromyces)
Projected from a reference pathway through KEGG orthologs, so not all of it need apply to this organism.

Pimeloyl-ACP biosynthesis, BioC-BioH pathway, malonyl-ACP => pimeloyl-ACP (module M00572, partly present)
Step 1: Malonyl-[acyl-carrier protein] => Malonyl-[acp] methyl ester. Reaction R09543. No gene is listed for this step.
Step 2: Malonyl-[acp] methyl ester => 3-Ketoglutaryl-[acp] methyl ester. Malonyl-[acp] methyl ester + Malonyl-[acyl-carrier protein] <=> 3-Ketoglutaryl-[acp] methyl ester + CO2 + Acyl-carrier protein (R10115, EC 2.3.1.179, 2.3.1.41). Catalysed by 3-oxoacyl-[acyl-carrier-protein] synthase I: CMC5_004500, CMC5_011510, CMC5_023060, CMC5_047610; 3-oxoacyl-[acyl-carrier-protein] synthase II: fabH (CMC5_041180), fabH (CMC5_061720), fabH (CMC5_074220), CMC5_074240.
Step 3: 3-Ketoglutaryl-[acp] methyl ester => 3-Hydroxyglutaryl-[acp] methyl ester. 3-Ketoglutaryl-[acp] methyl ester + NADPH + H+ <=> 3-Hydroxyglutaryl-[acp] methyl ester + NADP+ (R10116, EC 1.1.1.100). Catalysed by 3-oxoacyl-[acyl-carrier protein] reductase: fabG (CMC5_041160), CMC5_053620, fabG (CMC5_065510).
Step 4: 3-Hydroxyglutaryl-[acp] methyl ester => Enoylglutaryl-[acp] methyl ester. 3-Hydroxyglutaryl-[acp] methyl ester <=> Enoylglutaryl-[acp] methyl ester + H2O (R10117, EC 4.2.1.59). Catalysed by 3-hydroxyacyl-[acyl-carrier-protein] dehydratase: CMC5_062000.
Step 5: Enoylglutaryl-[acp] methyl ester => Glutaryl-[acp] methyl ester. Reaction R10118. No gene is listed for this step.
Step 6: Glutaryl-[acp] methyl ester => 3-Ketopimeloyl-[acp] methyl ester. Glutaryl-[acp] methyl ester + Malonyl-[acyl-carrier protein] <=> 3-Ketopimeloyl-[acp] methyl ester + CO2 + Acyl-carrier protein (R10119, EC 2.3.1.179, 2.3.1.41). Catalysed by 3-oxoacyl-[acyl-carrier-protein] synthase I: CMC5_004500, CMC5_011510, CMC5_023060, CMC5_047610; 3-oxoacyl-[acyl-carrier-protein] synthase II: fabH, CMC5_074240.
Step 7: 3-Ketopimeloyl-[acp] methyl ester => 3-Hydroxypimeloyl-[acp] methyl ester. 3-Ketopimeloyl-[acp] methyl ester + NADPH + H+ <=> 3-Hydroxypimeloyl-[acp] methyl ester + NADP+ (R10120, EC 1.1.1.100). Catalysed by 3-oxoacyl-[acyl-carrier protein] reductase: fabG, CMC5_053620.
Step 8: 3-Hydroxypimeloyl-[acp] methyl ester => Enoylpimeloyl-[acp] methyl ester. 3-Hydroxypimeloyl-[acp] methyl ester <=> Enoylpimeloyl-[acp] methyl ester + H2O (R10121, EC 4.2.1.59). Catalysed by 3-hydroxyacyl-[acyl-carrier-protein] dehydratase: CMC5_062000.
Step 9: Enoylpimeloyl-[acp] methyl ester => Pimeloyl-[acyl-carrier protein] methyl ester. Reaction R10122. No gene is listed for this step.
Step 10: Pimeloyl-[acyl-carrier protein] methyl ester => Pimeloyl-[acyl-carrier protein]. Reaction R09725. No gene is listed for this step.

NAD biosynthesis, tryptophan => quinolinate => NAD (module M00912, partly present)
Step 1: L-Tryptophan => L-Formylkynurenine. L-Tryptophan + Oxygen <=> L-Formylkynurenine (R00678, EC 1.13.11.11). Catalysed by tryptophan 2,3-dioxygenase: CMC5_003650.
Step 2: L-Formylkynurenine => L-Kynurenine. Reaction R01959. No gene is listed for this step.
Step 3: L-Kynurenine => 3-Hydroxy-L-kynurenine. Reaction R01960. No gene is listed for this step.
Step 4: 3-Hydroxy-L-kynurenine => 3-Hydroxyanthranilate. 3-Hydroxy-L-kynurenine + H2O <=> 3-Hydroxyanthranilate + L-Alanine (R02668, EC 3.7.1.3). Catalysed by kynureninase: CMC5_043410.
Step 5: 3-Hydroxyanthranilate => 2-Amino-3-carboxymuconate semialdehyde. Reaction R02665. No gene is listed for this step.
Step 6: 2-Amino-3-carboxymuconate semialdehyde => Quinolinate. Quinolinate + H2O <=> 2-Amino-3-carboxymuconate semialdehyde (R04293). Non-enzymatic.
Step 7: Quinolinate => Nicotinate D-ribonucleotide. Reaction R03348 (CMC5_060900), as in step 3 of module M00115.
Step 8: Nicotinate D-ribonucleotide => Deamino-NAD+. Reaction R03005 (nadD), as in step 4 of module M00115.
Step 9: Deamino-NAD+ => NAD+. Reaction R00189 (CMC5_041080), as in step 5 of module M00115. Alternatively: Reaction R00257 (CMC5_075010, nadE), as in step 5 of module M00115.

Thiamine biosynthesis, prokaryotes, AIR (+ DXP/glycine) => TMP/TPP (module M00895, partly present)
Step 1: Sulfur-carrier protein => Adenylyl-[sulfur-carrier protein]. Reaction R07459. No gene is listed for this step.
Step 2: Adenylyl-[sulfur-carrier protein] => Thiocarboxy-[sulfur-carrier protein]. Reaction R07461. No gene is listed for this step.
Step 3: New starting compound: Glycine => Iminoglycine. Glycine + Oxygen <=> Iminoglycine + Hydrogen peroxide (R07463, EC 1.4.3.19). Catalysed by glycine oxidase: CMC5_003070.
Step 4: 1-Deoxy-D-xylulose 5-phosphate + Iminoglycine + Thiocarboxy-[sulfur-carrier protein] => 2-[(2R,5Z)-2-Carboxy-4-methylthiazol-5(2H)-ylidene]ethyl phosphate. 1-Deoxy-D-xylulose 5-phosphate + Iminoglycine + Thiocarboxy-[sulfur-carrier protein] <=> 2-[(2R,5Z)-2-Carboxy-4-methylthiazol-5(2H)-ylidene]ethyl phosphate + Sulfur-carrier protein + 2 H2O (R10247, EC 2.8.1.10). Catalysed by thiazole synthase: thiG (CMC5_051800).
Step 5: 2-[(2R,5Z)-2-Carboxy-4-methylthiazol-5(2H)-ylidene]ethyl phosphate => 2-(2-Carboxy-4-methylthiazol-5-yl)ethyl phosphate. Reaction R09977. No gene is listed for this step.
Step 6: New starting compound: Aminoimidazole ribotide => 4-Amino-2-methyl-5-(phosphooxymethyl)pyrimidine. Aminoimidazole ribotide + S-Adenosyl-L-methionine <=> 4-Amino-2-methyl-5-(phosphooxymethyl)pyrimidine + 5'-Deoxyadenosine + L-Methionine + Formate + CO (R03472, EC 4.1.99.17). Catalysed by phosphomethylpyrimidine synthase: CMC5_017590.
Step 7: 4-Amino-2-methyl-5-(phosphooxymethyl)pyrimidine => 4-Amino-5-hydroxymethyl-2-methylpyrimidine diphosphate. ATP + 4-Amino-2-methyl-5-(phosphooxymethyl)pyrimidine <=> ADP + 4-Amino-5-hydroxymethyl-2-methylpyrimidine diphosphate (R04509, EC 2.7.4.7). Catalysed by hydroxymethylpyrimidine/phosphomethylpyrimidine kinase: thiD (CMC5_077340).
Step 8: 4-Amino-5-hydroxymethyl-2-methylpyrimidine diphosphate + 2-(2-Carboxy-4-methylthiazol-5-yl)ethyl phosphate => Thiamin monophosphate. 4-Amino-5-hydroxymethyl-2-methylpyrimidine diphosphate + 2-(2-Carboxy-4-methylthiazol-5-yl)ethyl phosphate <=> Thiamin monophosphate + Diphosphate + CO2 (R10712, EC 2.5.1.3). Catalysed by thiamine-phosphate pyrophosphorylase: CMC5_034290, CMC5_044500.
Step 9: Thiamin monophosphate => Thiamin diphosphate. ATP + Thiamin monophosphate <=> ADP + Thiamin diphosphate (R00617, EC 2.7.4.16). Catalysed by thiamine-monophosphate kinase: CMC5_014970.

Pantothenate biosynthesis, valine/L-aspartate => pantothenate (module M00119, partly present)
Step 1: L-Valine <=> 3-Methyl-2-oxobutanoic acid. L-Valine + 2-Oxoglutarate <=> 3-Methyl-2-oxobutanoic acid + L-Glutamate (R01214, EC 2.6.1.42). Catalysed by branched-chain amino acid aminotransferase: ilvE (CMC5_072280), ilvE (CMC5_084320).
Step 2: 3-Methyl-2-oxobutanoic acid => 2-Dehydropantoate. 5,10-Methylenetetrahydrofolate + 3-Methyl-2-oxobutanoic acid + H2O <=> Tetrahydrofolate + 2-Dehydropantoate (R01226, EC 2.1.2.11). Catalysed by 3-methyl-2-oxobutanoate hydroxymethyltransferase: panB (CMC5_015520).
Step 3: 2-Dehydropantoate => (R)-Pantoate. (R)-Pantoate + NADP+ <=> 2-Dehydropantoate + NADPH + H+ (R02472, EC 1.1.1.169). Catalysed by 2-dehydropantoate 2-reductase: CMC5_002640.
Step 4: New starting compound: L-Aspartate => beta-Alanine. Reaction R00489. No gene is listed for this step.
Step 5: (R)-Pantoate + beta-Alanine => Pantothenate. ATP + (R)-Pantoate + beta-Alanine <=> AMP + Diphosphate + Pantothenate (R02473, EC 6.3.2.1). Catalysed by pantoate--beta-alanine ligase: panC (CMC5_018540).

Pyridoxal phosphate biosynthesis, erythrose-4P => pyridoxal-P (module M00124, partly present)
Step 1: D-Erythrose 4-phosphate <=> 4-Phospho-D-erythronate. Reaction R01825. No gene is listed for this step.
Step 2: 4-Phospho-D-erythronate <=> 2-Oxo-3-hydroxy-4-phosphobutanoate. Reaction R04210. No gene is listed for this step.
Step 3: 2-Oxo-3-hydroxy-4-phosphobutanoate <=> O-Phospho-4-hydroxy-L-threonine. O-Phospho-4-hydroxy-L-threonine + 2-Oxoglutarate <=> 2-Oxo-3-hydroxy-4-phosphobutanoate + L-Glutamate (R05085, EC 2.6.1.52). Catalysed by phosphoserine aminotransferase: CMC5_040100.
Step 4: O-Phospho-4-hydroxy-L-threonine => 2-Amino-3-oxo-4-phosphonooxybutyrate. O-Phospho-4-hydroxy-L-threonine + NAD+ <=> 2-Amino-3-oxo-4-phosphonooxybutyrate + NADH + H+ (R05681, EC 1.1.1.262). Catalysed by 4-hydroxythreonine-4-phosphate dehydrogenase: pdxA (CMC5_072370).
Step 5: 2-Amino-3-oxo-4-phosphonooxybutyrate => 3-Amino-2-oxopropyl phosphate. 2-Amino-3-oxo-4-phosphonooxybutyrate <=> 3-Amino-2-oxopropyl phosphate + CO2 (R07406, EC 1.1.1.262). Catalysed by 4-hydroxythreonine-4-phosphate dehydrogenase: pdxA.
Step 6: 3-Amino-2-oxopropyl phosphate => Pyridoxine phosphate. 3-Amino-2-oxopropyl phosphate + 1-Deoxy-D-xylulose 5-phosphate <=> Pyridoxine phosphate + Orthophosphate + 2 H2O (R05838, EC 2.6.99.2). Catalysed by pyridoxine 5-phosphate synthase: pdxJ (CMC5_073070).
Step 7: Pyridoxine phosphate => Pyridoxal phosphate. Reaction R00278. No gene is listed for this step.

Further reactions
* 2-Methoxy-6-all-trans-polyprenyl-1,4-benzoquinol => 5-Methoxy-2-methyl-3-(all-trans-polyprenyl)benzene-1,4-diol. S-Adenosyl-L-methionine + 2-Methoxy-6-all-trans-polyprenyl-1,4-benzoquinol <=> S-Adenosyl-L-homocysteine + 5-Methoxy-2-methyl-3-(all-trans-polyprenyl)benzene-1,4-diol (R09737, EC 2.1.1.201). Catalysed by demethylmenaquinone methyltransferase / 2-methoxy-6-polyprenyl-1,4-benzoquinol methylase: ubiE.
* Cob(II)yrinate a,c diamide => Adenosyl cobyrinate a,c diamide. 2 ATP + 2 Cob(II)yrinate a,c diamide + [Reduced NADPH---hemoprotein reductase] <=> 2 Triphosphate + 2 Adenosyl cobyrinate a,c diamide + [Oxidized NADPH---hemoprotein reductase] (R12184, EC 2.5.1.17). Catalysed by cob(I)alamin adenosyltransferase: cobO (CMC5_046500).
* D-Fructose 6-phosphate => D-Mannose 6-phosphate. D-Mannose 6-phosphate <=> D-Fructose 6-phosphate (R00772, EC 5.3.1.8). Catalysed by mannose-6-phosphate isomerase: CMC5_040950.
* D-Mannose 1-phosphate => GDP-mannose. GTP + D-Mannose 1-phosphate <=> Diphosphate + GDP-mannose (R00885, EC 2.7.7.13). Catalysed by mannose-1-phosphate guanylyltransferase: CMC5_049650.
* 7,8-Dihydroneopterin => 6-(Hydroxymethyl)-7,8-dihydropterin. 7,8-Dihydroneopterin <=> Glycolaldehyde + 6-(Hydroxymethyl)-7,8-dihydropterin (R03504, EC 4.1.2.25). Catalysed by 7,8-dihydroneopterin aldolase/epimerase/oxygenase: CMC5_075710.
* 6-(Hydroxymethyl)-7,8-dihydropterin => Dihydropteroate. 6-(Hydroxymethyl)-7,8-dihydropterin + 4-Aminobenzoate <=> Dihydropteroate + H2O (R03066, EC 2.5.1.15). Catalysed by dihydropteroate synthase: folP (CMC5_004120).
* 6-Hydroxymethyl-7,8-dihydropterin diphosphate => Dihydropteroate. 6-Hydroxymethyl-7,8-dihydropterin diphosphate + 4-Aminobenzoate <=> Diphosphate + Dihydropteroate (R03067, EC 2.5.1.15). Catalysed by dihydropteroate synthase: folP.
* Dihydropteroate => Dihydrofolate. ATP + Dihydropteroate + L-Glutamate <=> ADP + Orthophosphate + Dihydrofolate (R02237, EC 6.3.2.12, 6.3.2.17). Catalysed by dihydrofolate synthase / folylpolyglutamate synthase: CMC5_029180.
* D-Glucose 1-phosphate => UDP-glucose. UTP + D-Glucose 1-phosphate <=> Diphosphate + UDP-glucose (R00289, EC 2.7.7.9). Catalysed by UTP--glucose-1-phosphate uridylyltransferase: CMC5_006010.
* UDP-glucose => UDP-glucuronate. UDP-glucose + H2O + 2 NAD+ <=> UDP-glucuronate + 2 NADH + 2 H+ (R00286, EC 1.1.1.22). Catalysed by UDPglucose 6-dehydrogenase: ugd (CMC5_037300).
* L-Gulonate => L-Gulono-1,4-lactone. L-Gulono-1,4-lactone + H2O <=> L-Gulonate (R02933, EC 3.1.1.17). Catalysed by gluconolactonase: CMC5_059530.
* GTP => (8S)-3',8-Cyclo-7,8-dihydroguanosine 5'-triphosphate. GTP + S-Adenosyl-L-methionine + Reduced acceptor <=> (8S)-3',8-Cyclo-7,8-dihydroguanosine 5'-triphosphate + 5'-Deoxyadenosine + L-Methionine + Acceptor (R09394, EC 4.1.99.22). Catalysed by GTP 3',8-cyclase: CMC5_056850.
* Molybdopterin => Adenylated molybdopterin. ATP + Molybdopterin <=> Diphosphate + Adenylated molybdopterin (R09726, EC 2.7.7.75). Catalysed by molybdopterin adenylyltransferase: moaB (CMC5_038690).
* Adenylated molybdopterin => Molybdoenzyme molybdenum cofactor. Adenylated molybdopterin + Molybdate <=> Molybdoenzyme molybdenum cofactor + AMP + H2O (R09735, EC 2.10.1.1). Catalysed by molybdopterin molybdotransferase: CMC5_011270, moeA (CMC5_011280), moaA (CMC5_038680).
* 3-Aminopropanal => beta-Alanine. 3-Aminopropanal + NAD+ + H2O <=> beta-Alanine + NADH + H+ (R00904, EC 1.2.1.3). Catalysed by aldehyde dehydrogenase (NAD+): aldA (CMC5_010990), aldA (CMC5_030260), aldA (CMC5_069450).
* 8-Amino-7-(carboxyamino)nonanoate => Dethiobiotin. 8-Amino-7-(carboxyamino)nonanoate + ATP <=> Dethiobiotin + ADP + Orthophosphate (R12934, EC 6.3.3.3). Catalysed by dethiobiotin synthetase: CMC5_005360.
* 7,8-Dihydroneopterin 3'-triphosphate => 7,8-Dihydroneopterin. 7,8-Dihydroneopterin 3'-triphosphate + 3 H2O <=> 7,8-Dihydroneopterin + 3 Orthophosphate (R04620, EC 3.1.3.1). Catalysed by alkaline phosphatase D: CMC5_026510, CMC5_028230.
* Phylloquinol => Vitamin K1 epoxide. Gla protein + Vitamin K1 epoxide + H2O <=> Gla protein precursor + Phylloquinol + CO2 + Oxygen (R05144, EC 4.1.1.90). Catalysed by vitamin K-dependent gamma-carboxylase: hsdR (CMC5_035660).
* Phylloquinone => Phylloquinol. Phylloquinone + NADH + H+ <=> Phylloquinol + NAD+ (R03816, EC 1.6.5.2). Catalysed by NAD(P)H dehydrogenase (quinone): CMC5_051320; NAD(P)H dehydrogenase (quinone): nmrA (CMC5_043770), nmrA (CMC5_058190).
* Heme => Heme O. Heme + H2O + trans,trans-Farnesyl diphosphate <=> Heme O + Diphosphate (R07411, EC 2.5.1.141). Catalysed by heme o synthase: cyoE (CMC5_058590).
* Heme O => Heme A. Heme O + H2O + 2 Acceptor <=> Heme A + 2 Reduced acceptor (R07412, EC 1.17.99.9). Catalysed by heme a synthase: CMC5_062180.
* GTP => 7,8-Dihydroneopterin 3'-triphosphate. GTP + H2O <=> 7,8-Dihydroneopterin 3'-triphosphate + Formate (R00424, EC 3.5.4.16). Catalysed by GTP cyclohydrolase IA: CMC5_011210.
* 7,8-Dihydroneopterin 3'-triphosphate => 6-Pyruvoyltetrahydropterin. 7,8-Dihydroneopterin 3'-triphosphate <=> 6-Pyruvoyltetrahydropterin + Triphosphate (R04286, EC 4.2.3.12). Catalysed by 6-pyruvoyltetrahydropterin/6-carboxytetrahydropterin synthase: CMC5_001100.
* 4-Methyl-5-(2-phosphooxyethyl)thiazole + 4-Amino-5-hydroxymethyl-2-methylpyrimidine diphosphate => Thiamin monophosphate. 4-Amino-5-hydroxymethyl-2-methylpyrimidine diphosphate + 4-Methyl-5-(2-phosphooxyethyl)thiazole <=> Diphosphate + Thiamin monophosphate (R03223, EC 2.5.1.3). Catalysed by thiamine-phosphate pyrophosphorylase: CMC5_034290, CMC5_044500.
* Menaquinol => 2,3-Epoxymenaquinone. 2,3-Epoxymenaquinone + Gla protein + H2O <=> Menaquinol + Gla protein precursor + CO2 + Oxygen (R09991, EC 4.1.1.90). Catalysed by vitamin K-dependent gamma-carboxylase: hsdR.
* Menaquinone => Menaquinol. Menaquinone + H+ + NADH <=> Menaquinol + NAD+ (R02964, EC 1.6.5.2). Catalysed by NAD(P)H dehydrogenase (quinone): CMC5_051320; NAD(P)H dehydrogenase (quinone): nmrA.
* NAD+ => NADP+. ATP + NAD+ <=> ADP + NADP+ (R00104, EC 2.7.1.23). Catalysed by NAD+ kinase: ppnK (CMC5_006030).
* Tetrahydrofolate <=> THF-L-glutamate. ATP + Tetrahydrofolate + L-Glutamate <=> ADP + Orthophosphate + THF-L-glutamate (R00942, EC 6.3.2.17). Catalysed by dihydrofolate synthase / folylpolyglutamate synthase: CMC5_029180.
* 4-Amino-5-hydroxymethyl-2-methylpyrimidine => 4-Amino-2-methyl-5-(phosphooxymethyl)pyrimidine. ATP + 4-Amino-5-hydroxymethyl-2-methylpyrimidine <=> ADP + 4-Amino-2-methyl-5-(phosphooxymethyl)pyrimidine (R03471, EC 2.7.1.49). Catalysed by hydroxymethylpyrimidine/phosphomethylpyrimidine kinase: thiD.
* 5-(2-Hydroxyethyl)-4-methylthiazole => 4-Methyl-5-(2-phosphooxyethyl)thiazole. ATP + 5-(2-Hydroxyethyl)-4-methylthiazole <=> ADP + 4-Methyl-5-(2-phosphooxyethyl)thiazole (R04448, EC 2.7.1.50). Catalysed by hydroxyethylthiazole kinase: thiM (CMC5_015840).
* Enzyme N6-(dihydrolipoyl)lysine <=> Enzyme N6-(lipoyl)lysine. Enzyme N6-(dihydrolipoyl)lysine + NAD+ <=> Enzyme N6-(lipoyl)lysine + NADH + H+ (R07618, EC 1.8.1.4). Catalysed by dihydrolipoyl dehydrogenase: lpdA (CMC5_002800).
* L-Methionine => S-Adenosyl-L-methionine. Orthophosphate + Diphosphate + S-Adenosyl-L-methionine <=> ATP + L-Methionine + H2O (R00177, EC 2.5.1.6). Catalysed by S-adenosylmethionine synthetase: metK (CMC5_076810).
* Nicotinamide => Nicotinate. Nicotinamide + H2O <=> Nicotinate + Ammonia (R01268, EC 3.5.1.19). Catalysed by nicotinamidase/pyrazinamidase: entB (CMC5_049190).
* Nicotinate => Nicotinate D-ribonucleotide. Nicotinate D-ribonucleotide + Diphosphate + ADP + Orthophosphate <=> Nicotinate + 5-Phospho-alpha-D-ribose 1-diphosphate + ATP + H2O + H+ (R01724, EC 6.3.4.21). Catalysed by nicotinate phosphoribosyltransferase: CMC5_005050, pncB (CMC5_049200).
* Cob(I)alamin => Cobamide coenzyme. ATP + Cob(I)alamin <=> Triphosphate + Cobamide coenzyme (R01492, EC 2.5.1.17). Catalysed by cob(I)alamin adenosyltransferase: cobO.
* Biopterin => Tetrahydrobiopterin. Tetrahydrobiopterin + 2 NADP+ <=> Biopterin + 2 NADPH + 2 H+ (R01812, EC 1.5.1.33). Catalysed by pteridine reductase: CMC5_021140, CMC5_048810.
* 3-(4-Hydroxyphenyl)pyruvate => Homogentisate. 3-(4-Hydroxyphenyl)pyruvate + Oxygen <=> Homogentisate + CO2 (R02521, EC 1.13.11.27). Catalysed by 4-hydroxyphenylpyruvate dioxygenase: hppD (CMC5_027270).
* L-Cysteine => [Enzyme]-S-sulfanylcysteine. [Enzyme]-cysteine + L-Cysteine <=> [Enzyme]-S-sulfanylcysteine + L-Alanine (R07460, EC 2.8.1.7). Catalysed by cysteine desulfurase: iscS (CMC5_016590), iscS (CMC5_046360), iscS (CMC5_064330).
* Biopterin => 7,8-Dihydrobiopterin. 7,8-Dihydrobiopterin + NADP+ <=> Biopterin + NADPH + H+ (R12644, EC 1.5.1.33). Catalysed by pteridine reductase: CMC5_021140, CMC5_048810.
* 7,8-Dihydrobiopterin => Tetrahydrobiopterin. Tetrahydrobiopterin + NADP+ <=> 7,8-Dihydrobiopterin + NADPH + H+ (R11765, EC 1.5.1.33). Catalysed by pteridine reductase: CMC5_021140, CMC5_048810.
* THF-polyglutamate <=> THF-polyglutamate. ATP + THF-polyglutamate(n) + L-Glutamate <=> ADP + Orthophosphate + THF-polyglutamate(n+1) (R04241, EC 6.3.2.17). Catalysed by dihydrofolate synthase / folylpolyglutamate synthase: CMC5_029180.

Other genes on the map
* folK (CMC5_081950): 2-amino-4-hydroxy-6-hydroxymethyldihydropteridine pyrophosphokinase [K00950; EC 2.7.6.3]

Modules complete in this genome
* Adenine ribonucleotide biosynthesis, IMP => ADP,ATP (M00049)
* Pyrimidine ribonucleotide biosynthesis, UMP => UDP/UTP,CDP/CTP (M00052)
* C1-unit interconversion, prokaryotes (M00140)
* NAD biosynthesis, aspartate => quinolinate => NAD (M00115)
* Menaquinone biosynthesis, chorismate (+ polyprenyl-PP) => menaquinol (M00116)
* Glutathione biosynthesis, glutamate => glutathione (M00118)
* Coenzyme A biosynthesis, pantothenate => CoA (M00120)
* Biotin biosynthesis, pimeloyl-ACP/CoA => biotin (M00123)
* Lipoic acid biosynthesis, plants and bacteria, octanoyl-ACP => dihydrolipoyl-E2/H (M00881)
